One subsystem of Lactobacillus plantarum strain Nizo2831 (Tjmoutinho/Lactobacillus), a genome-scale metabolic model of Lactiplantibacillus plantarum: 7 reactions and 4 genes.
The model file names no subsystems; reactions are grouped by the subsystem or pathway that their identifiers have in BiGG, VMH, KEGG or MetaCyc, so a group may be only a fragment of its pathway.

1. D-erythrose 4-phosphate:NAD+ oxidoreductase, EC 1.2.1.72
   H2O + NAD + D-Erythrose4-phosphate => NADH + 2 H+ + 4-Phosphoerythronate  (cytosol)
   Genes: 1590_._217_._peg_._642

2. ATP:pyridoxal 5'-phosphotransferase, EC 2.7.1.35
   ATP + Pyridoxal <=> ADP + Pyridoxal phosphate + H+  (cytosol)
   Genes: 1590_._217_._peg_._3020

3. O-Phospho-4-hydroxy-L-threonine phospho-lyase (adding water), EC 4.2.3.1
   H2O + 4-(Phosphonooxy)-threonine => Phosphate + 4-Hydroxy-L-threonine  (cytosol)
   Genes: 1590_._217_._peg_._1019

4. ATP:pyridoxine 5'-phosphotransferase, EC 2.7.1.-, 2.7.1.35
   ATP + Pyridoxol <=> ADP + H+ + Pyridoxine phosphate  (cytosol)
   Genes: 1590_._217_._peg_._3020

5. ATP:pyridoxal 5'-phosphotransferase, EC 2.7.1.35
   ATP + PM <=> ADP + H+ + Pyridoxamine phosphate  (cytosol)
   Genes: 1590_._217_._peg_._3020

6. O-Phospho-4-hydroxy-L-threonine:2-oxoglutarate aminotransferase, EC 2.6.1.52
   2-Oxoglutarate + 4-(Phosphonooxy)-threonine <=> L-Glutamate + 2-Oxo-3-hydroxy-4-phosphobutanoate  (cytosol)
   Genes: 1590_._217_._peg_._2329

7. Pyridoxal 5-phosphate synthase
   L-Glutamine + Glyceraldehyde3-phosphate + D-Ribulose5-phosphate => 3 H2O + Phosphate + Pyridoxal phosphate + L-Glutamate + H+  (cytosol)

Subsystem: Vitamin B6 metabolism